28026.1097 (emmamglass/ProbioticsAndWomensHealth), a genome-scale metabolic model of Bifidobacterium pseudocatenulatum: subsystems with one or two reactions
The model file names no subsystems; reactions are grouped by the subsystem or pathway that their identifiers have in BiGG, VMH, KEGG or MetaCyc, so a group may be only a fragment of its pathway.
The model names genes by KEGG entries, such as bka:AH68_06485. These are probably homologs, not this organism's own genes.

- NH3 + Toxopyrimidine => (4-amino-2-methylpyrimidin-5-yl)methanaminium + H2O + H+ in the cytosol. 4-amino-5-aminomethyl-2-methylpyrimidine aminohydrolase (EC 3.5.99.2), encoded by bka:AH68_06485 or bpsc:BBPC_1696.
Subsystem: base-degraded thiamine salvage

- Demethylphosphinothricin + Acetyl-CoA <=> N-Adpt + CoA + H+ in the cytosol. acetyl-CoA:demethylphosphinothricin N-acetyltransferase (EC 2.3.1.-, 2.3.1.183), encoded by strc:AA958_19955.
- Fosfonet + H2O => Phosphate + Acetate + H+ in the cytosol. Phosphonoacetate phosphonohydrolase (EC 3.11.1.2), encoded by muh:HYN43_024620.
Subsystem: Phosphonate and phosphinate metabolism

- Glu-tRNA(Gln) + H2O + ATP + L-Glutamine <=> Gln-tRNA(Gln) + ADP + Phosphate + L-Glutamate + H+ in the cytosol. Glu-Trna(Gln):L-Glutamine Amido-Ligase(Adp-Forming) (EC 6.3.5.7), encoded by bks:BBKW_1701 or bpsc:BBPC_1608 or bpsc:BBPC_1607 or ert:EUR_22340.
- Asn-tRNA(Asn) + ADP + Phosphate + L-Glutamate + 2 H+ <=> Asp-tRNA(Asn) + H2O + ATP + L-Glutamine in the cytosol. Asp-tRNA(Asn):L-glutamine amido-ligase (ADP-forming) (EC 6.3.5.6), encoded by bks:BBKW_1701 or bpsc:BBPC_1608 or bpsc:BBPC_1607 or ert:EUR_22340.
Subsystem: Aminoacyl-tRNA biosynthesis

- H2CO3 + H+ <=> H2O + CO2 in the cytosol. Carbonic acid hydro-lyase (EC 4.2.1.1), encoded by bpsc:BBPC_0013.
Subsystem: cyanate degradation

- L-Gulonolactone + H2O <=> Gulonate + H+ in the cytosol. L-Gulono-1,4-lactone lactonohydrolase (EC 3.1.1.17, 3.1.1.25), encoded by gmr:GmarT_39380.
Subsystem: Ascorbate and aldarate metabolism

- 2-Oxepanone + H2O => 6-Hydroxyhexanoate + H+ in the cytosol. epsilon-Caprolactone lactonohydrolase (EC 3.1.1.-, 3.1.1.17), encoded by gmr:GmarT_39380.
Subsystem: Caprolactam degradation

- Chloral hydrate + NADH + H+ <=> Trichloroethanol + H2O + NAD in the cytosol. Trichloroethanol:NAD+ oxidoreductase (EC 1.1.1.1), encoded by bde:BDP_1109.
- 1,2-Dihydronaphthalene-1,2-diol + NADP => 1,2-Naphthalenediol + NADPH + H+ in the cytosol. 1,2-Dihydronaphthalene-1,2-diol dehydrogenase (EC 1.3.1.20), encoded by pkb:B4V02_20495.
Subsystem: Metabolism of xenobiotics by cytochrome P450

- cis-3-Chloro-2-propene-1-ol + NAD <=> cis-3-Chloroallyl aldehyde + NADH + H+ in the cytosol. cis-3-Chloro-2-propene-1-ol:NAD+ oxidoreductase (EC 1.1.1.1), encoded by bde:BDP_1109 or bpsc:BBPC_0335 or bpsc:BBPC_0568.
Subsystem: Chloroalkane and chloroalkene degradation

- (2-Naphthyl)methanol + NAD <=> 2-Naphthaldehyde + NADH + H+ in the cytosol. Alcohol:Nad+ Oxidoreductase (EC 1.1.1.1), encoded by bde:BDP_1109 or bpsc:BBPC_0335 or bpsc:BBPC_0568.
- 1-Naphthalenemethanol + NAD <=> 1-Naphthaldehyde + NADH + H+ in the cytosol. 1-Hydroxymethylnaphthalene:Nad+ Oxidoreductase (EC 1.1.1.1), encoded by bde:BDP_1109 or bpsc:BBPC_0335 or bpsc:BBPC_0568.
Subsystem: Naphthalene degradation

- Retinol + NAD <=> Retinal + NADH + H+ in the cytosol. Retinol Dehydrogenase (EC 1.1.1.1, 1.1.1.105), encoded by bde:BDP_1109.
Subsystem: Retinol metabolism

- 5-Hydroxyferuloyl-CoA + S-Adenosyl-L-methionine <=> Sinapoyl-CoA + S-Adenosyl-homocysteine + H+ in the cytosol. S-Adenosyl-L-Methionine:Caffeoyl-Coa 3-O-Methyltransferase (EC 2.1.1.104), encoded by vin:AKJ08_1818 or pmar:B0X71_03695.
- beta-D-Glucosyl-2-coumarinate + H2O <=> 2-Coumarinate + beta-D-Glucose in the cytosol. Beta-D-Glucosyl-2-Coumarinate Glucohydrolase (EC 3.2.1.21), encoded by noa:BKM31_32915 or mfol:DXT68_14260 or blf:BLIF_1964 or badl:BADO_1344 or bcat:BBCT_1293 or bpsc:BBPC_1818 or now:GBF35_11770 or bpsc:BBPC_1761.
Subsystem: Phenylpropanoid biosynthesis

- H2O + (R)-Prunasin <=> Mandelonitrile + ALPHA-D-GLUCOSE in the cytosol. (R)-Prunasin beta-D-glucohydrolase (EC 3.2.1.118), encoded by noa:BKM31_32915 or mfol:DXT68_14260 or blf:BLIF_1964 or badl:BADO_1344 or bcat:BBCT_1293 or bpsc:BBPC_1818 or now:GBF35_11770 or bpsc:BBPC_1761.
- (R)-Prunasin + ALPHA-D-GLUCOSE <=> (R)-Amygdalin + H2O in the cytosol. amygdalin beta-glucosidase (EC 3.2.1.117), encoded by noa:BKM31_32915 or mfol:DXT68_14260 or blf:BLIF_1964 or badl:BADO_1344 or bcat:BBCT_1293 or bpsc:BBPC_1818 or now:GBF35_11770 or bpsc:BBPC_1761.
Subsystem: Cyanoamino acid metabolism

- GM2 + H2O <=> N-Acetyl-beta-D-galactosamine + GM3 in the cytosol. N-Acetyl-D-galactosaminyl-(N-acetylneuraminyl)-D-galactosyl-D- glucosylceramide N-acetylhexosaminohydrolase (EC 3.2.1.52), encoded by acel:acsn021_26320 or vig:BKP57_05100.
Subsystem: Glycosphingolipid biosynthesis - ganglio series

- UDP-2,3-bis(3-hydroxytetradecanoyl)glucosamine + ACP <=> UDP-3-O-(beta-hydroxymyristoyl)-D-glucosamine + HMA in the cytosol. (3R)-3-Hydroxymyristoyl-[Acyl-Carrier Protein]:Udp-3-O-[(3R)-3-Hydroxymyristoyl]-Alpha-D-Glucosamine N-Acetyltransferase (EC 2.3.1.191), encoded by xne:XNC1_0133.
- Lipid X + UDP-2,3-bis(3-hydroxytetradecanoyl)glucosamine <=> Lipid A disaccharide + UDP in the cytosol. Udp-2,3-Bis(3-Hydroxytetradecanoyl)Glucosamine:2,3-Bis-(3-Hydroxytetradecanoyl)-Alpha-D-Glucosaminyl-1-Phosphate 2,3-Bis(3-Hydroxytetradecanoyl)-Glucosaminyltransferase (EC 2.4.1.182), encoded by bacc:BRDCF_p905.
Subsystem: Lipopolysaccharide biosynthesis

- Acrylamide + H2O => Acrylate + NH3 in the cytosol. Acrylamidase (EC 3.5.1.4), encoded by bwd:CT694_13670 or lagg:B0E33_10030.
Subsystem: Styrene degradation

- N-(6-Aminohexanoyl)-6-aminohexanoate + H2O <=> 2 Epsilcapramine in the cytosol. N-(6-Aminohexanoyl)-6-aminohexanoate amidohydrolase (EC 3.5.1.46), encoded by arr:ARUE_c40930.
Subsystem: nylon-6 oligomer degradation

- Molybdopterin + ATP <=> 5'-O-{[({[(5aR,8R,9aR)-2-amino-4-oxo-6-sulfanyl-7-sulfido-3,5,5a,8,9a,10-hexahydro-4H-pyrano[3,2-g]pteridin-8-yl]methoxy}phosphinato)oxy]phosphinato}adenosine + PPi in the cytosol. ATP:molybdopterin adenylyltransferase (EC 2.7.7.75), encoded by rpne:NCTC8284_03738 or bbay:A4V04_07180.
- Molybdate + H+ + 5'-O-{[({[(5aR,8R,9aR)-2-amino-4-oxo-6-sulfanyl-7-sulfido-3,5,5a,8,9a,10-hexahydro-4H-pyrano[3,2-g]pteridin-8-yl]methoxy}phosphinato)oxy]phosphinato}adenosine <=> Mo-molybdopterin + H2O + AMP in the cytosol. Adenylyl-Molybdopterin:Molybdate Molybdate Transferase (Amp-Forming) (EC 2.10.1.1), encoded by iva:Isova_2221 or aai:AARI_04680.
Subsystem: molybdenum cofactor biosynthesis

- Butanal + NAD + CoA <=> Butyryl-CoA + NADH + H+ in the cytosol. butanal dehydrogenase (EC 1.2.1.10, 1.2.1.57, 1.2.1.87), encoded by bpsc:BBPC_0335.
Subsystem: Butanoate metabolism

- 3-Ketolactose + H2O <=> 3-Keto-beta-D-galactose + beta-D-Glucose in the cytosol. 3-Ketolactose Hydrolase (EC 3.2.1.23), encoded by pmw:B2K_29645 or bpsc:BBPC_1768 or bpsc:BBPC_1695 or bpsc:BBPC_1743 or lrs:PX52LOC_03356 or tsc:TSC_c19250.
Subsystem: lactose degradation II

- UDP-N-acetylglucosamine + Undecaprenylphosphate <=> Undecaprenyl diphospho N-acetyl-glucosamine + UMP in the cytosol. Udp-N-Acetyl-D-Glucosamine:Undecaprenyl-Phosphate N-Acetyl-D-Glucosamine Phosphotransferase (EC 2.7.8.33), encoded by gur:Gura_3046 or bpsc:BBPC_0486.
Subsystem: enterobacterial common antigen biosynthesis

- Aminofructose 6-phosphate + ribose-5-phosphate <=> Iminoerythrose 4-phosphate + Sedoheptulose7-phosphate in the cytosol. 1-deoxy-1-imino-D-erythrose 4-phosphate synthase (EC 2.2.1.1), encoded by bpsc:BBPC_0945.
Subsystem: Biosynthesis of ansamycins

- Glycerone + Phosphoenolpyruvate => Pyruvate + Glycerone-phosphate in the cytosol. Phosphoenolpyruvate:glycerone phosphotransferase (EC 2.7.1.121), encoded by soo:FBF35_06170.
Subsystem: glycerol degradation V

- BIOT + ATP => Biotinyl-5-AMP + PPi in the cytosol. Biotin:CoA ligase (AMP-forming) (EC 6.2.1.11, 6.3.4.10, 6.3.4.11), encoded by bpsc:BBPC_0264.
- Apo-[carboxylase] + Biotinyl-5-AMP <=> Holo-[carboxylase] + AMP + 2 H+ in the cytosol. Biotinyl-5'-AMP:apo-[carboxylase] ligase (AMP-forming) (EC 6.3.4.10, 6.3.4.11, 6.3.4.15), encoded by bpsc:BBPC_0264.
Subsystem: Biotin metabolism

- H4MPT + L-Serine <=> 5,10-Methylenetetrahydromethanopterin + H2O + Glycine in the cytosol. 5,10-methylenetetrahydromethanopterin:glycine hydroxymethyltransferase (EC 2.1.2.-, 2.1.2.1), encoded by min:Minf_1669 or bpsc:BBPC_1004.
- Glycerone-phosphate + Glyceraldehyde3-phosphate <=> D-fructose-1,6-bisphosphate in the cytosol. Fructose-Bisphosphate Aldolase, Putative (EC 4.1.2.13), encoded by badl:BADO_0053.
Subsystem: Methane metabolism

- NAD + CoA + Pyruvate <=> NADH + CO2 + Acetyl-CoA in the cytosol. Pyruvate Dehydrogenase (EC 1.2.1.-, 1.2.1.M10, 1.2.4.1), encoded by bka:AH68_06410.
Subsystem: pyruvate fermentation to acetate and lactate I

- NAD + CoA + 2-Oxoglutarate <=> NADH + CO2 + Succinyl-CoA in the cytosol. 2-Oxoglutarate dehydrogenase complex (EC 1.2.1.M9, 1.2.4.2, 1.8.1.4), encoded by bka:AH68_06410.
Subsystem: superpathway of cytosolic glycolysis (plants), pyruvate dehydrogenase and TCA cycle

- 4-Carboxymuconolactone + H+ => 3-oxoadipate-enol-lactone + CO2 in the cytosol. 4-Carboxymuconolactone carboxy-lyase (EC 4.1.1.44), encoded by sij:SCIP_0574 or bpsc:BBPC_0912.
- 3-oxoadipate-enol-lactone + H2O <=> 3-Oxoadipate + H+ in the cytosol. 4-Carboxymethylbut-3-en-4-olide enol-lactonohydrolase (EC 3.1.1.24), encoded by gph:GEMMAAP_15315.
Subsystem: Benzoate degradation

- Alkanesulfonate + O2 + FMNH2 <=> H2O + FMN + Sulfite + RCHO in the cytosol. alkanesulfonate, reduced-FMN:oxygen oxidoreductase (EC 1.14.14.5), encoded by pam:PANA_1376.
- 5 H2O + 8 Cytochrome c3+ + H2S2O3 <=> 2 Sulfate + 11 H+ + 8 Cytochrome c2+ in the cytosol. rxn40040_c, no gene assigned.
Subsystem: Sulfur metabolism

- NADPH + FMN + H+ <=> NADP + FMNH2 in the cytosol. FMN reductase (EC 1.5.1.-, 1.5.1.29, 1.5.1.38), encoded by bpsc:BBPC_1740 or bgm:CAL15_22185 or str:Sterm_0690.
- NAD + FMNH2 <=> NADH + FMN + H+ in the cytosol. FMNH2:NAD+ oxidoreductase (EC 1.5.1.-, 1.5.1.29, 1.5.1.39), encoded by bgm:CAL15_22185 or str:Sterm_0690.
Subsystem: Butirosin and neomycin biosynthesis

- Estrone 3-sulfate + H2O => Estrone + Sulfate + H+ in the cytosol. Estrone 3-sulfate sulfohydrolase (EC 3.1.6.1, 3.1.6.2), encoded by vir:X953_15095.
Subsystem: Steroid hormone biosynthesis

- Chloroacetic acid + H2O <=> Cl- + Glycolate + H+ in the cytosol. Chloroacetic acid halidohydrolase (EC 3.8.1.2, 3.8.1.3), encoded by bpsc:BBPC_0877 or bbp:BBPR_0627.
Subsystem: Chlorocyclohexane and chlorobenzene degradation

- Plicamycin => 4'-keto-mithramycin + 2 H+ in the cytosol. R09354, encoded by ag:CAK50787.
Subsystem: Biosynthesis of type II polyketide products

- DPG + H2O <=> Phosphate + 2-Phospho-D-glycerate in the cytosol. Mipp1 (EC 3.1.3.80), encoded by fmo:C4N19_07540.
Subsystem: Rapoport-Luebering glycolytic shunt

- (R)-Lipoic acid + ATP => PPi + Lipoyl-AMP in the cytosol. ATP:lipoate adenylyltransferase (EC 2.7.7.63), encoded by bpsc:BBPC_1467.
- Lipoyl-AMP + Apoprotein <=> Protein N6-(lipoyl)lysine + AMP + 2 H+ in the cytosol. rxn07585 (EC 2.7.7.63), encoded by bpsc:BBPC_1467.
Subsystem: Lipoic acid metabolism

- L-Alanine <=> D-Alanine in the cytosol. ALAR (EC 5.1.1.1), encoded by rrs:RoseRS_2559 or bpsc:BBPC_0536.
- ATP + 2 D-Alanine => ADP + Phosphate + H+ + Ala-Ala in the cytosol. ALAALAr (EC 6.3.2.4), encoded by bpsc:BBPC_0195.
Subsystem: D-Alanine metabolism

- ATP + Acetate <=> ADP + Acetylphosphate in the cytosol. Acetate Kinase (Ec:2.7.2.1) (EC 2.7.2.15), encoded by bpsc:BBPC_0786.
- Phosphate + Acetyl-CoA <=> CoA + Acetylphosphate in the cytosol. Acetyl-Coa:Phosphate Acetyltransferase (EC 2.3.1.8), encoded by bka:AH68_04160.
Subsystem: Taurine and hypotaurine metabolism

- O-Acetyl-L-serine + Selenide <=> Acetate + Selenocysteine in the cytosol. O3-Acetyl-L-serine acetate-lyase (adding hydrogen sulfide) (EC 2.5.1.47), encoded by pfla:Pflav_073950.
Subsystem: superpathway of seleno-compound metabolism

- Dolichyl phosphate + H+ + GDP-mannose <=> Dolichyl phosphate D-mannose + GDP in the cytosol. GDPmannose:dolichyl-phosphate O-beta-D-mannosyltransferase (EC 2.4.1.83), encoded by dti:Desti_4859.
Subsystem: N-Glycan biosynthesis

- Pyruvate + L-Aspartate4-semialdehyde => Dihydrodipicolinate + 2 H2O + H+ in the cytosol. L-Aspartate-4-Semialdehyde Hydro-Lyase (Adding Pyruvate And Cyclizing) (EC 4.2.1.52), no gene assigned.
Subsystem: L-lysine biosynthesis I

- H2O + 2 H+ + Citrulline <=> CO2 + NH3 + Ornithine in the cytosol. Citrullinase (EC 3.5.1.20), no gene assigned.
Subsystem: L-proline biosynthesis II (from arginine)

- NADH + H+ + (2E)-Hexadecenoyl-[acp] <=> Palmitoyl-ACP + NAD in the cytosol. Trans Hexadecenoyl-[Acp] Reductase (EC 1.3.1.9), no gene assigned.
Subsystem: superpathway of fatty acid biosynthesis II (plant)

- 2 Fe2+ [extracellular] <=> 2 Fe2+ [cytosol]. RXN-9458.ce, no gene assigned.
Subsystem: iron reduction and absorption

- 6 Oxidized-ferredoxins + 3 H2O + H2S <=> 6 Reduced-ferredoxins + 6 H+ + Sulfite in the cytosol. SULFITE-REDUCTASE-FERREDOXIN-RXN (EC 1.8.7.1), no gene assigned.
Subsystem: assimilatory sulfate reduction II

- 16 H2O + 16 ATP + N2 + 8 Reduced-ferredoxins <=> 16 ADP + 16 Phosphate + 2 NH3 + 6 H+ + H2 + 8 Oxidized-ferredoxins in the cytosol. NITROGENASE-RXN (EC 1.18.6.1), no gene assigned.
Subsystem: nitrogen fixation I (ferredoxin)

- H2O + ATP + 7 H+ + N2 + 6 Reduced-flavodoxins <=> ADP + Phosphate + 2 NH3 + 6 Oxidized-flavodoxins in the cytosol. Reduced Flavodoxin:Dinitrogen Oxidoreductase (Atp-Hydrolysing) (EC 1.19.6.1), no gene assigned.
Subsystem: nitrogen fixation II (flavodoxin)

- L-Aspartate [extracellular] <=> L-Aspartate [cytosol]. L-aspartate transport via diffusion (extracellular to periplasm), no gene assigned.
Subsystem: C4 photosynthetic carbon assimilation cycle, NAD-ME type

- 2 NO <=> O2 + N2 in the cytosol. R09996, no gene assigned.
Subsystem: nitrite-dependent anaerobic methane oxidation